SRR9205627.asm1 (Gibbons-Lab/2021_microbiome_course_data): Fatty acid activation
Organism: an organism or community that the file does not name
7 reactions and 4 genes.
The model file names no subsystems; reactions are grouped by the subsystem or pathway that their identifiers have in BiGG, VMH, KEGG or MetaCyc, so a group may be only a fragment of its pathway.

- ATP + CoA + Hexadecanoate (n-C16:0) => AMP + Palmitoyl-CoA (n-C16:0CoA) + Diphosphate in the cytosol. Fatty acid  CoA ligase  hexadecanoate (EC 6.2.1.3), encoded by k141_130_17 or k141_26_23 or k141_26_53 or k141_87_148.
- ATP + CoA + Hexadecenoate (n-C16:1) => AMP + Hexadecenoyl-CoA (n-C16:1CoA) + Diphosphate in the cytosol. Fatty acid  CoA ligase  hexadecenoate, encoded by k141_130_17 or k141_26_23 or k141_26_53 or k141_87_148.
- ATP + CoA + Octadecanoate (n-C18:0) => AMP + Diphosphate + Stearoyl-CoA (n-C18:0CoA) in the cytosol. Fatty acid  CoA ligase  octadecanoate (EC 6.2.1.3), encoded by k141_130_17 or k141_26_23 or k141_26_53 or k141_87_148.
- ATP + CoA + Octadecenoate (n-C18:1) => AMP + Octadecenoyl-CoA (n-C18:1CoA) + Diphosphate in the cytosol. Fatty acid  CoA ligase  octadecenoate, encoded by k141_130_17 or k141_26_23 or k141_26_53 or k141_87_148.
- ATP + CoA + Vaccenic acid => AMP + Diphosphate + Vaccenyl coenzyme A in the cytosol. Fatty-acid--CoA ligase, encoded by k141_130_17 or k141_26_23 or k141_87_148.
- ATP + CoA + Linoleic acid (all cis C18:2) n-6 => AMP + Linoleic coenzyme A + Diphosphate in the cytosol. Linoleic acid:CoA ligase (AMP-forming) (EC 6.2.1.3), encoded by k141_130_17 or k141_26_23 or k141_26_53 or k141_87_148.
- ATP + CoA + Octanoate (n-C8:0) => AMP + Octanoyl-CoA (n-C8:0CoA) + Diphosphate in the cytosol. Fatty-acid--CoA ligase (octanoate) (EC 6.2.1.3), encoded by k141_130_17 or k141_26_23 or k141_26_53 or k141_87_148.